Phosphonate and phosphinate metabolism in Streptococcus pyogenes MGAS1882
Subsystem of Path2Models BMID000000142761, a genome-scale metabolic model of Streptococcus pyogenes MGAS1882. It holds 1 reaction and 1 gene.
The model assigns no subsystems; reactions are grouped by the KEGG pathway of their KEGG reaction, so a group may be only a fragment of its pathway. Arrows are two-way because the pipeline did not curate directions.

- H2O + hydrogen phosphonatoacetate(2-) <=> H(+) + acetate + phosphate in the intracellular. Phosphonoacetate phosphonohydrolase (EC 3.11.1.2), encoded by MGAS1882_0976. KEGG R00318.